One subsystem of Lactobacillus salivarius strain An128 (Tjmoutinho/Lactobacillus), a genome-scale metabolic model of Ligilactobacillus salivarius: 22 reactions and 28 genes.
The model file names no subsystems; reactions are grouped by the subsystem or pathway that their identifiers have in BiGG, VMH, KEGG or MetaCyc, so a group may be only a fragment of its pathway.

reaction | equation | compartment | EC | gene rule | PMID
ATP:oxaloacetate carboxy-lyase (transphosphorylating;phosphoenolpyruvate-forming) | ATP + Oxaloacetate -> ADP + CO2 + Phosphoenolpyruvate | cytosol | 4.1.1.49 | 1624__SBML_DOTMSBML_DOT__peg_._858 | -
ITP:oxaloacetate carboxy-lyase (adding ITP; phosphoenolpyruvate-forming) | Oxaloacetate + ITP <-> CO2 + Phosphoenolpyruvate + IDP | cytosol | 4.1.1.32 | 1624__SBML_DOTMSBML_DOT__peg_._750 | -
ATP:pyruvate 2-O-phosphotransferase | ATP + Pyruvate <-> ADP + Phosphoenolpyruvate + H+ | cytosol | 2.7.1.40 | 1624__SBML_DOTMSBML_DOT__peg_._1598 | -
2-phospho-D-glycerate hydro-lyase (phosphoenolpyruvate-forming) | 2-Phospho-D-glycerate <-> H2O + Phosphoenolpyruvate | cytosol | 4.2.1.11 | 1624__SBML_DOTMSBML_DOT__peg_._1427 | -
Salicin 6-phosphate glucohydrolase | H2O + Salicin-6P -> beta-D-Glucose 6-phosphate + Saligenin | cytosol | 3.2.1.86 | 1624__SBML_DOTMSBML_DOT__peg_._687 or 1624__SBML_DOTMSBML_DOT__peg_._687 | -
beta-D-Glucose 6-phosphate ketol-isomerase | beta-D-Glucose 6-phosphate <-> D-fructose-6-phosphate | cytosol | 5.3.1.9 | 1624__SBML_DOTMSBML_DOT__peg_._1798 | -
ATP:beta-D-glucose 6-phosphotransferase | ATP + beta-D-Glucose <-> ADP + H+ + beta-D-Glucose 6-phosphate | cytosol | 2.7.1.1, 2.7.1.2 | 1624__SBML_DOTMSBML_DOT__peg_._574 | -
alpha-D-Glucose 6-phosphate ketol-isomerase | D-glucose-6-phosphate <-> beta-D-Glucose 6-phosphate | cytosol | 5.1.3.15, 5.3.1.9 | 1624__SBML_DOTMSBML_DOT__peg_._1798 | -
D-Glyceraldehyde-3-phosphate:NAD+ oxidoreductase(phosphorylating) | NAD + Phosphate + Glyceraldehyde3-phosphate <-> NADH + H+ + 1,3-Bisphospho-D-glycerate | cytosol | 1.2.1.12, 1.2.1.59 | 1624__SBML_DOTMSBML_DOT__peg_._1430 | -
ATP:3-phospho-D-glycerate 1-phosphotransferase | ATP + 3-Phosphoglycerate <-> ADP + 1,3-Bisphospho-D-glycerate | cytosol | 2.7.2.3 | 1624__SBML_DOTMSBML_DOT__peg_._1429 | -
3-phospho-D-glycerate 1,2-phosphomutase | H+ + 1,3-Bisphospho-D-glycerate <-> DPG | cytosol | 5.4.2.1, 5.4.2.4 | 1624__SBML_DOTMSBML_DOT__peg_._1440 | -
GTP:oxaloacetate carboxy-lyase (adding GTP;phosphoenolpyruvate-forming) | Oxaloacetate + GTP -> CO2 + GDP + Phosphoenolpyruvate | cytosol | 4.1.1.32 | 1624__SBML_DOTMSBML_DOT__peg_._750 | -
(S)-Lactate:NAD+ oxidoreductase | NAD + L-Lactate <-> NADH + Pyruvate + H+ | cytosol | 1.1.1.27 | (1624__SBML_DOTMSBML_DOT__peg_._112 or 1624__SBML_DOTMSBML_DOT__peg_._1267 or 1624__SBML_DOTMSBML_DOT__peg_._789) or (1624__SBML_DOTMSBML_DOT__peg_._112 or 1624__SBML_DOTMSBML_DOT__peg_._1267 or 1624__SBML_DOTMSBML_DOT__peg_._789) | -
pyruvate:thiamin diphosphate acetaldehydetransferase (decarboxylating) | Pyruvate + TPP + H+ -> CO2 + 2-Hydroxyethyl-ThPP | cytosol | 1.2.4.1, 2.2.1.6, 4.1.1.1 | 1624__SBML_DOTMSBML_DOT__peg_._323 or (1624__SBML_DOTMSBML_DOT__peg_._290 and 1624__SBML_DOTMSBML_DOT__peg_._291) | -
2-(alpha-Hydroxyethyl)thiamine diphosphate:lipoamide | Lipoamide + 2-Hydroxyethyl-ThPP <-> TPP + S-Acetyldihydrolipoamide | cytosol | 1.2.4.1 | 1624__SBML_DOTMSBML_DOT__peg_._290 and 1624__SBML_DOTMSBML_DOT__peg_._291 | -
acetyl-CoA:enzyme N6-(dihydrolipoyl)lysine S-acetyltransferase | Acetyl-CoA + Dihydrolipoamide <-> CoA + S-Acetyldihydrolipoamide | cytosol | 2.3.1.12 | 1624__SBML_DOTMSBML_DOT__peg_._292 | -
D-glyceraldehyde-3-phosphate aldose-ketose-isomerase | Glyceraldehyde3-phosphate <-> Glycerone-phosphate | cytosol | 5.3.1.1 | 1624__SBML_DOTMSBML_DOT__peg_._1428 | -
Arbutin 6-phosphate glucohydrolase | H2O + Arbutin-6P -> Quinol + beta-D-Glucose 6-phosphate | cytosol | 3.2.1.86 | 1624__SBML_DOTMSBML_DOT__peg_._687 or 1624__SBML_DOTMSBML_DOT__peg_._687 | -
2-Phospho-D-glycerate 2,3-phosphomutase | 2-Phospho-D-glycerate <-> 3-Phosphoglycerate | cytosol | 5.4.2.1, 5.4.2.11, 5.4.2.12 | 1624__SBML_DOTMSBML_DOT__peg_._1378 or 1624__SBML_DOTMSBML_DOT__peg_._1393 or 1624__SBML_DOTMSBML_DOT__peg_._1503 or 1624__SBML_DOTMSBML_DOT__peg_._23 | -
Ethanol:NAD+ oxidoreductase | NAD + Ethanol <-> NADH + H+ + Acetaldehyde | cytosol | 1.1.1.1, 1.1.1.71 | (1624__SBML_DOTMSBML_DOT__peg_._10 or 1624__SBML_DOTMSBML_DOT__peg_._1015 or 1624__SBML_DOTMSBML_DOT__peg_._240) or (1624__SBML_DOTMSBML_DOT__peg_._10 or 1624__SBML_DOTMSBML_DOT__peg_._1015 or 1624__SBML_DOTMSBML_DOT__peg_._240) | -
alpha-D-Glucose 1-phosphate 1,6-phosphomutase | Glucose-1-phosphate <-> D-glucose-6-phosphate | cytosol | 5.4.2.2, 5.4.2.5 | 1624__SBML_DOTMSBML_DOT__peg_._340 | -
D-glucose 1-epimerase | D-Glucose <-> beta-D-Glucose | cytosol | 5.1.3.3 | 1624__SBML_DOTMSBML_DOT__peg_._1384 or 1624__SBML_DOTMSBML_DOT__peg_._342 | -

Subsystem: Glycolysis / Gluconeogenesis